Folate metabolism in Limosilactobacillus reuteri CF48-3A
Subsystem of Lactobacillus_reuteri_CF48_3A_ (opencobra/cobratoolbox), a genome-scale metabolic model of Limosilactobacillus reuteri CF48-3A. It holds 18 reactions and 11 genes.

1. alkaline phosphatase (Dihydroneopterin) (AKP1), EC 3.1.3.1
   3 H2O + 7,8-dihydroneopterin 3'-triphosphate(4-) => 2 H+ + 3 phosphate + Dihydroneopterin  (cytosol)
   Genes: 525341.3.peg.7

2. dihydroneopterin aldolase (DHNPA)
   Dihydroneopterin => 2-Amino-4-hydroxy-6-hydroxymethyl-7,8-dihydropteridine + glycolaldehyde  (cytosol)
   Genes: 525341.3.peg.775

3. dihydropteroate synthase (DHPS)
   2-Amino-4-hydroxy-6-hydroxymethyl-7,8-dihydropteridine + 4-Aminobenzoate => H2O + Dihydropteroate  (cytosol)
   Genes: 525341.3.peg.780

4. dihydrofolate synthase (DHFS), EC 6.3.2.12, 6.3.2.17
   ATP + L-glutamate(1-) + Dihydropteroate => H+ + phosphate + ADP + 7,8-Dihydrofolate  (cytosol)
   Genes: 525341.3.peg.1523 or 525341.3.peg.778

5. dihydrofolate reductase (DHFOR2)
   NADP+ + 7,8-Dihydrofolate <=> NADPH + Folate  (cytosol)
   Genes: 525341.3.peg.812

6. dihydrofolate reductase (DHFR), EC 1.5.1.3
   H+ + NADPH + 7,8-Dihydrofolate <=> NADP+ + 5,6,7,8-Tetrahydrofolate  (cytosol)
   Genes: 525341.3.peg.812

7. TetrahydrofolateL-glutamate gamma-ligase (ADP-forming) (FPGS_tm), EC 6.3.2.17
   ATP + L-glutamate(1-) + 5,6,7,8-Tetrahydrofolate => H+ + phosphate + ADP + Tetrahydrofolyl-[Glu](2)  (cytosol)
   Genes: 525341.3.peg.1523 or 525341.3.peg.778

8. Formate-tetrahydrofolate ligase (FTHFL)
   ATP + 5,6,7,8-Tetrahydrofolate + Formate => phosphate + ADP + 10-Formyltetrahydrofolate  (cytosol)
   Genes: 525341.3.peg.332

9. folylpolyglutamate synthetase (10fthf) (FPGS7)
   ATP + 4 L-glutamate(1-) + 10-Formyltetrahydrofolate => 3 H2O + H+ + phosphate + ADP + 10-formyltetrahydrofolate-[Glu](5)  (cytosol)
   Genes: 525341.3.peg.1523 or 525341.3.peg.778

10. methenyltetrahydrofolate cyclohydrolase (MTHFC), EC 1.5.1.15, 3.5.4.9
   H2O + 5,10-Methenyltetrahydrofolate <=> H+ + 10-Formyltetrahydrofolate  (cytosol)
   Genes: 525341.3.peg.1682 or 525341.3.peg.332

11. 2-amino-4-hydroxy-6-hydroxymethyldihydropteridine diphosphokinase (HPPK)
   ATP + 2-Amino-4-hydroxy-6-hydroxymethyl-7,8-dihydropteridine => H+ + AMP + 2-Amino-4-hydroxy-6-hydroxymethyl-7,8-dihydropteridine diphosphate  (cytosol)
   Genes: 525341.3.peg.776

12. dihydropteroate synthase (FOLD3), EC 2.5.1.15
   4-Aminobenzoate + 2-Amino-4-hydroxy-6-hydroxymethyl-7,8-dihydropteridine diphosphate => Diphosphate + Dihydropteroate  (cytosol)
   Genes: 525341.3.peg.780

13. 5-formethyltetrahydrofolate cyclo-ligase (FTHFCL), EC 6.3.3.2
   ATP + 5-formyltetrahydrofolate(2-) => phosphate + ADP + 5,10-Methenyltetrahydrofolate  (cytosol)
   Genes: 525341.3.peg.1829

14. methylenetetrahydrofolate dehydrogenase (NADP) (MTHFD), EC 1.5.1.5
   NADP+ + 5,10-Methylenetetrahydrofolate <=> NADPH + 5,10-Methenyltetrahydrofolate  (cytosol)
   Genes: 525341.3.peg.1682

15. GTP 7,8-8,9-dihydrolase Folate biosynthesis EC:3.5.4.16 (r0120)
   H2O + GTP => Formamidopyrimidine nucleoside triphosphate  (cytosol)
   Genes: 525341.3.peg.777

16. Formamidopyrimidine nucleoside triphosphate 7,8-8,9-dihydrolase Folate biosynthesis EC:3.5.4.16 (r0775)
   H2O + Formamidopyrimidine nucleoside triphosphate => H+ + Formate + 2,5-Diaminopyrimidine nucleoside triphosphate  (cytosol)
   Genes: 525341.3.peg.777

17. GTP 7,8-8,9-dihydrolase Folate biosynthesis EC:3.5.4.16 (r0777)
   2,5-Diaminopyrimidine nucleoside triphosphate => 2,5-Diamino-6-(5-triphosphoryl-3,4-trihydroxy-2-oxopentyl)- amino-4-oxopyrimidine  (cytosol)
   Genes: 525341.3.peg.777

18. 2-Amino-4-hydroxy-6-(erythro-1,2,3-trihydroxypropyl) dihydropteridine triphosphate 7,8-8,9-dihydrolase Folate biosynthesis EC:3.5.4.16 (r0708)
   H2O + 7,8-dihydroneopterin 3'-triphosphate(4-) => 2,5-Diamino-6-(5-triphosphoryl-3,4-trihydroxy-2-oxopentyl)- amino-4-oxopyrimidine  (cytosol)
   Genes: 525341.3.peg.777

Genes: 525341.3.peg.7, 525341.3.peg.812, 525341.3.peg.1523, 525341.3.peg.778, 525341.3.peg.775, 525341.3.peg.780, 525341.3.peg.1829, 525341.3.peg.332, 525341.3.peg.776, 525341.3.peg.1682, 525341.3.peg.777